AGORA2 Staphylococcus aureus M0531: genome-scale metabolic model of Staphylococcus aureus M0531 (version 2.01)
AGORA2 reconstructs the metabolism of human-associated microbes: drafts from KBase/ModelSEED refined with the DEMETER pipeline (Heinken et al. 2023, PMID 36658342).

The model has 1411 reactions, 1173 metabolites and 835 genes. Metabolites by compartment: cytosol 1007, extracellular space 166.

Subsystems (reactions, genes):
- Transport, extracellular: 190, 147
- Exchange/demand reaction: 183, 111
- Glycerophospholipid metabolism: 161, 23
- Fatty acid synthesis: 124, 11
- Cell wall biosynthesis: 74, 32
- Nucleotide interconversion: 67, 30
- Valine, leucine, and isoleucine metabolism: 33, 26
- Glycolysis/gluconeogenesis: 33, 32
- Arginine and proline metabolism: 25, 27
- Ubiquinone and other terpenoid-quinone biosynthesis: 24, 11
- Folate metabolism: 24, 18
- Pyrimidine synthesis: 23, 14
- Pyruvate metabolism: 22, 26
- Glycine, serine, alanine, and threonine metabolism: 22, 23
- Citric acid cycle: 21, 21
- Pentose phosphate pathway: 20, 19
- Methionine and cysteine metabolism: 19, 21
- Peptide metabolism: 18, 3
- Histidine metabolism: 17, 17
- Reactions with no subsystem: 15, 21
- Vitamin B2 metabolism: 14, 13
- Aminosugar metabolism: 13, 16
- Vitamin B12 metabolism: 11, 3
- CoA synthesis: 11, 11
- Purine synthesis: 11, 11
- Phenylalanine metabolism: 11, 11
- Purine catabolism: 10, 9
- Heme synthesis: 10, 10
- Pyrimidine catabolism: 10, 4
- NAD metabolism: 10, 8
- Galactose metabolism: 9, 6
- Tryptophan metabolism: 9, 14
- Fatty acid oxidation: 9, 8
- Glutamate metabolism: 9, 10
- Thiamine metabolism: 9, 9
- Lysine metabolism: 8, 9
- Alanine and aspartate metabolism: 8, 8
- Drug metabolism: 7, 4
- Terpenoid backbone biosynthesis: 7, 5
- Glyoxylate and dicarboxylate metabolism: 7, 9
- Glutathione metabolism: 6, 4
- Urea cycle: 6, 7
- Cholesterol metabolism: 6, 5
- Fructose and mannose metabolism: 6, 6
- Propanoate metabolism: 5, 7
- Butanoate metabolism: 5, 5
- Biotin metabolism: 5, 6
- Squalene and cholesterol synthesis: 5, 6
- Starch and sucrose metabolism: 5, 3
- Unassigned: 5, 4
- Beta-alanine metabolism: 4, 3
- Nucleotide salvage pathway: 4, 4
- Vitamin B6 metabolism: 3, 4
- Pentose and glucuronate interconversions: 3, 3
- Tetrahydrobiopterin metabolism: 3, 2
- Naphthalene degradation: 3, 1
- Inositol phosphate metabolism: 3, 1
- Tyrosine metabolism: 3, 4
- ROS detoxification: 3, 8
- Polycyclic aromatic hydrocarbon degradation: 2, 1
- Aminobenzoate degradation: 2, 2
- Methane metabolism: 2, 2
- Oxidative phosphorylation: 2, 5
- tRNA Charging: 2, 2
- Nitrogen metabolism: 2, 1
- Sulfur metabolism: 2, 4
- Benzoate degradation: 1, 1
- Miscellaneous: 1, 0
- Selenoamino acid metabolism: 1, 1
- Biosynthesis of siderophore group nonribosomal peptides: 1, 1
- Lipoate metabolism: 1, 2
- Others: 1, 1